1262845.0 (lanl/friendlyNets): Cysteine and methionine metabolism
Organism: Clostridium sp. CAG:91
15 reactions and 10 genes.
The model file names no subsystems; reactions are grouped by the subsystem or pathway that their identifiers have in BiGG, VMH, KEGG or MetaCyc, so a group may be only a fragment of its pathway.

1. Methylthioadenosine methylthioribohydrolase (rxn01021_c0), EC 3.2.2.16, 3.2.2.9
   5-Methylthioadenosine + H2O ⇌ Adenine + 5-Methylthio-D-ribose  (cytosol)
   Genes: CDD01043.1 and CDD01043.1

2. S-Adenosyl-L-homocysteine homocysteinylribohydrolase (rxn00143_c0), EC 3.2.2.9
   H2O + S-Adenosyl-homocysteine ⇌ Adenine + S-Ribosylhomocysteine  (cytosol)
   Genes: CDD01043.1

3. 5-Methylthio-5-deoxy-D-ribose-1-phosphate ketol-isomerase (rxn03057_c0), EC 5.3.1.23
   methylthioribose-1-phosphate ⇌ methylthioribulose-1-phosphate  (cytosol)
   Genes: CDD01247.1

4. O-acetyl-L-homoserine acetate-lyase (L-homocysteine forming) (rxn06078_c0)
   H2S2O3 + O-Acetyl-L-homoserine + trdrd → Acetate + Sulfite + H+ + Homocysteine + trdox  (cytosol)
   Genes: CDC99962.1

5. O-Acetyl-L-homoserine succinate-lyase (adding cysteine) (rxn02302_c0), EC 2.5.1.48
   L-Cysteine + O-Acetyl-L-homoserine ⇌ Acetate + H+ + Cystathionine  (cytosol)
   Genes: CDD01607.1

6. RXN-721 (rxn28338_c0)
   L-Cysteine + O-Acetyl-L-homoserine ⇌ (2R)-2-azaniumyl-4-{[(2R)-2-azaniumyl-2-carboxylatoethyl]sulfanyl}butanoate + Acetate + H+  (cytosol)
   Genes: CDD01607.1

7. O-Succinyl-L-homoserine succinate-lyase (adding cysteine) (rxn15395_c0), EC 2.5.1.48, 4.2.99.9
   L-Cysteine + O-Succinyl-L-homoserine ⇌ Succinate + H+ + (2R)-2-azaniumyl-4-{[(2R)-2-azaniumyl-2-carboxylatoethyl]sulfanyl}butanoate  (cytosol)
   Genes: CDC99962.1 or CDD01607.1

8. 5-Methyltetrahydrofolate:L-homocysteine S-methyltransferase (rxn00693_c0), EC 2.1.1.13
   Homocysteine + 5-Methyltetrahydrofolate ⇌ L-Methionine + Tetrahydrofolate  (cytosol)
   Genes: CDD00206.1

9. ATP:L-methionine S-adenosyltransferase (rxn00126_c0), EC 2.5.1.6
   H2O + ATP + L-Methionine → Phosphate + PPi + S-Adenosyl-L-methionine + H+  (cytosol)
   Genes: CDD03247.1

10. L-Cysteine:2-oxoglutarate aminotransferase (rxn00647_c0), EC 2.6.1.1, 2.6.1.3
   2-Oxoglutarate + L-Cysteine ⇌ Mercaptopyruvate + L-Glutamate  (cytosol)
   Genes: CDD00843.1 or CDD01549.1 or CDD02864.1

11. O-acetyl-L-homoserine:hydrogen sulfide S-(3-amino-3-carboxypropyl)transferase (rxn00952_c0), EC 2.5.1.49, 4.2.99.10
   H2S + O-Acetyl-L-homoserine → Acetate + Homocysteine  (cytosol)
   Genes: CDC99962.1

12. Succinyl-CoA:L-homoserine O-succinyltransferase (rxn01304_c0), EC 2.3.1.46
   Succinyl-CoA + L-Homoserine → CoA + O-Succinyl-L-homoserine  (cytosol)
   Genes: CDD01576.1

13. O4-succinyl-L-homoserine:hydrogen sulfide S-(3-amino-3-carboxypropyl)transferase (rxn05957_c0), EC 2.5.1.-, 2.5.1.48
   H2S + O-Succinyl-L-homoserine → Succinate + Homocysteine  (cytosol)
   Genes: CDC99962.1 or CDD01607.1

14. O-Succinyl-L-homoserine succinate-lyase (deaminating; 2-oxobutanoate-forming) (rxn00740_c0), EC 2.5.1.48, 4.3.1.-
   H2O + O-Succinyl-L-homoserine → 2-Oxobutyrate + NH3 + Succinate + H+  (cytosol)
   Genes: CDD01607.1

15. S-Adenosyl-L-homocysteine hydrolase (rxn00141_c0), EC 3.3.1.1
   H2O + S-Adenosyl-homocysteine → Homocysteine + Adenosine  (cytosol)

Genes: CDD01043.1, CDD01247.1, CDC99962.1, CDD01607.1, CDD03247.1, CDD00843.1, CDD01549.1, CDD02864.1, CDD00206.1, CDD01576.1